Cardiolipin Biosynthesis CL(i-12:0/a-15:0/i-16:0/i-15:0)[rac] (SMP0415995)

Organism: Mus musculus
Category: Metabolite Pathway / Metabolic

Summary
Cardiolipin (CL) is an important component of the inner mitochondrial membrane where it constitutes about 20% of the total lipid composition. It is essential for the optimal function of numerous enzymes that are involved in mitochondrial energy metabolism (Wikipedia). Cardiolipin biosynthesis occurs mainly in the mitochondria, but there also exists an alternative synthesis route for CDP-diacylglycerol that takes place in the endoplasmic reticulum. This second route may supplement this pathway. All membrane-localized enzymes are coloured dark green in the image. First, dihydroxyacetone phosphate (or glycerone phosphate) from glycolysis is used by the cytosolic enzyme glycerol-3-phosphate dehydrogenase [NAD(+)] to synthesize sn-glycerol 3-phosphate. Second, the mitochondrial outer membrane enzyme glycerol-3-phosphate acyltransferase esterifies an acyl-group to the sn-1 position of sn-glycerol 3-phosphate to form 1-acyl-sn-glycerol 3-phosphate (lysophosphatidic acid or LPA). Third, the enzyme 1-acyl-sn-glycerol-3-phosphate acyltransferase converts LPA into phosphatidic acid (PA or 1,2-diacyl-sn-glycerol 3-phosphate) by esterifying an acyl-group to the sn-2 position of the glycerol backbone. PA is then transferred to the inner mitochondrial membrane to continue cardiolipin synthesis. Fourth, magnesium-dependent phosphatidate cytidylyltransferase catalyzes the conversion of PA into CDP-diacylglycerol. Fifth, CDP-diacylglycerol--glycerol-3-phosphate 3-phosphatidyltransferase synthesizes phosphatidylglycerophosphate (PGP). Sixth, phosphatidylglycerophosphatase and protein-tyrosine phosphatase dephosphorylates PGP to form phosphatidylglycerol (PG). Last, cardiolipin synthase catalyzes the synthesis of cardiolipin by transferring a phosphatidyl group from a second CDP-diacylglycerol to PG. It requires a divalent metal cation cofactor.

References
PMID 3027100, PMID 3755721, PMID 3015943, PMID 1721057, PMID 16682971, PMID 16141072